YL2 (AGStecher/OMM12-Resource): L-tyrosine degradation III
Organism: Bifidobacterium animalis
20 reactions and 6 genes.

- 2-Oxoglutarate + L-Tryptophan <-> L-Glutamate + Indolepyruvate in the cytosol. L-Tryptophan:2-oxoglutarate aminotransferase (EC 2.6.1.1, 2.6.1.57, 2.6.1.27), encoded by QQQ90157_1 or QQQ90624_1.
- 2-Oxoglutarate + L-Phenylalanine <-> L-Glutamate + Phenylpyruvate in the cytosol. L-Phenylalanine:2-oxoglutarate aminotransferase (EC 2.6.1.1, 2.6.1.57, 2.6.1.27), encoded by QQQ89807_1 or QQQ90157_1 or QQQ90624_1.
- 2-Oxoglutarate + 5-Hydroxy-L-tryptophan <-> L-Glutamate + 5-Hydroxyindolepyruvate in the cytosol. 5-Hydroxy-L-tryptophan:2-oxoglutarate aminotransferase (EC 2.6.1.1, 2.6.1.57, 2.6.1.27), encoded by QQQ90157_1 or QQQ90624_1.
- NAD + Ethanol <-> H+ + NADH + Acetaldehyde in the cytosol. Ethanol:NAD+ oxidoreductase (EC 1.1.1.1), encoded by QQQ90558_1.
- NAD + Glycerol <-> H+ + NADH + D-Glyceraldehyde in the cytosol. Glycerol:NAD+ oxidoreductase (EC 1.1.1.1), encoded by QQQ89607_1 or QQQ90282_1 or QQQ90558_1.
- NAD + Retinol <-> H+ + NADH + Retinal in the cytosol. Retinol:NAD+ oxidoreductase (EC 1.1.1.1), encoded by QQQ90558_1.
- H+ + NADH + Propanal <-> NAD + Optal in the cytosol. Propane-1,3-diol:NAD+ 1-oxidoreductase (EC 1.1.1.1), encoded by QQQ90558_1.
- NAD + 2-phenylethanol <-> H+ + NADH + alpha-Tolualdehyde in the cytosol. Phenylethylalcohol:NAD+ oxidoreductase (EC 1.1.1.1), encoded by QQQ90558_1.
- NAD + Tyrosol <-> H+ + NADH + 4-Hydroxyphenylacetaldehyde in the cytosol. 4-Hydroxyphenylethanol:NAD+ oxidoreductase (EC 1.1.1.1), encoded by QQQ90558_1.
- NAD + 5beta-Cholestane-3alpha,7alpha,26-triol <-> H+ + NADH + 3alpha,7alpha-Dihydroxy-5beta-cholestan-26-al in the cytosol. rxn03282 (EC 1.1.1.1), encoded by QQQ90558_1.
- NAD + 3,4-Dihydroxyphenylethyleneglycol <-> H+ + NADH + 3,4-Dihydroxymandelaldehyde in the cytosol. 3,4-Dihydroxyphenylethyleneglycol:NAD+ oxidoreductase (EC 1.1.1.1), encoded by QQQ90558_1.
- NAD + Isoamyl alcohol <-> H+ + NADH + 3-Methylbutanal in the cytosol. 3-Methylbutanol:NAD(P) oxidoreductase (EC 1.1.1.1), encoded by QQQ90558_1.
- NAD + 1-Naphthalenemethanol <-> H+ + NADH + 1-Naphthaldehyde in the cytosol. 1-hydroxymethylnaphthalene:NAD+ oxidoreductase (EC 1.1.1.1), encoded by QQQ90558_1.
- NAD + (2-Naphthyl)methanol <-> H+ + NADH + 2-Naphthaldehyde in the cytosol. (2-naphthyl)methanol:NAD+ oxidoreductase (EC 1.1.1.1), encoded by QQQ90558_1.
- H+ + NADH + Chloral hydrate -> H2O + NAD + Trichloroethanol in the cytosol. Trichloroethanol:NAD+ oxidoreductase (EC 1.1.1.1), encoded by QQQ90558_1.
- H+ + NADH + Aldophosphamide <-> NAD + Alcophosphamide in the cytosol. alcophosphamide:NAD+ oxidoreductase (EC 1.1.1.1), encoded by QQQ90558_1.
- NAD + 2-Phenyl-1,3-propanediol monocarbamate <-> H+ + NADH + 3-Carbamoyl-2-phenylpropionaldehyde in the cytosol. 2-phenyl-1,3-propanediol monocarbamate:NAD+ oxidoreductase (EC 1.1.1.1), encoded by QQQ90558_1.
- NAD + 4-Hydroxy-5-phenyltetrahydro-1,3-oxazin-2-one <-> H+ + NADH + 5-Phenyl-1,3-oxazinane-2,4-dione in the cytosol. 4-hydroxy-5-phenyltetrahydro-1,3-oxazin-2-one:NAD+ oxidoreductase (EC 1.1.1.1), encoded by QQQ90558_1.
- NAD + trans-3-Chloro-2-propene-1-ol <-> H+ + NADH + 3-Chloroallyl aldehyde in the cytosol. trans-3-Chloro-2-propene-1-ol:NAD+ oxidoreductase (EC 1.1.1.1), encoded by QQQ90558_1.
- NAD + cis-3-Chloro-2-propene-1-ol <-> H+ + NADH + cis-3-Chloroallyl aldehyde in the cytosol. cis-3-Chloro-2-propene-1-ol:NAD+ oxidoreductase (EC 1.1.1.1), encoded by QQQ90558_1.